One subsystem of BY (cumbof/muODE), a genome-scale metabolic model of an organism or community that the file does not name: 3 reactions and 8 genes.

1. L-fucose aldose-ketose-isomerase, EC 5.3.1.25
   L-Fucose <=> L-Fuculose  (cytosol)
   Genes: CM170637_1_3548

2. ATP:L-fuculose 1-phosphotransferase, EC 2.7.1.51
   ATP + L-Fuculose => H+ + ADP + L-Fuculose1-phosphate  (cytosol)
   Genes: CM170637_1_3550 or CM170637_1_4342 or CM170637_1_436

3. L-Fuculose-1-phosphate lactaldehyde-lyase, EC 4.1.2.17
   L-Fuculose1-phosphate <=> Glycerone-phosphate + L-Lactaldehyde  (cytosol)
   Genes: CM170637_1_2932 or CM170637_1_3204 or CM170637_1_3549 or CM170637_1_3552

Subsystem: fucose degradation